Pathway: Folate transport and metabolism - Dokdonia sp. MED134
KEGG pathway dok04981
Organism: Dokdonia sp. MED134 (Prokaryotes > Bacteria > Bacteroidota > Dokdonia)
Projected from a reference pathway through KEGG orthologs, so not all of it need apply to this organism.
Class: Organismal Systems > Digestive system

## Genes
  MED134_09011: 5-formyltetrahydrofolate cyclo-ligase [K01934; EC 6.3.3.2]
  folA (MED134_00060): dihydrofolate reductase [K00287; EC 1.5.1.3]
  glyA (MED134_06589): serine hydroxymethyltransferase [K00600; EC 2.1.2.1]
  thyA (MED134_00105): thymidylate synthase [K00560; EC 2.1.1.45]
  MED134_00245: homocysteine S-methyltransferase [K00548; EC 2.1.1.13]
  metH (MED134_00250): B12-dependent methionine synthase [K00548; EC 2.1.1.13]
